blankName (saracardoso/Metabolic_Models): Steroid metabolism
Organism: Homo sapiens
73 reactions and 92 genes.

- 3alpha,7alpha,12alpha-trihydroxy-5beta-cholest-24-enoyl-CoA + H2O => (24R,25R)3alpha,7alpha,12alpha,24-tetrahydroxy-5beta-cholestanoyl-CoA in the mitochondria. MAR01644 (EC 4.2.1.107), encoded by ACAA1 and EHHADH and HSD17B4. PMID 10709654. KEGG R04813. Closed in the default model.
- (24R,25R)3alpha,7alpha,12alpha,24-tetrahydroxy-5beta-cholestanoyl-CoA + NAD+ => 3alpha,7alpha,12alpha-trihydroxy-5beta-24-oxocholestanoyl-CoA + H+ + NADH in the mitochondria. MAR01651 (EC 1.1.1.35, 1.1.1.211), encoded by HSD17B10 and HADHA and HADH. PMID 10709654. KEGG R04812. Closed in the default model.
- cholesterol-sulfate + H2O => cholesterol + H+ + sulfate in the cytosol. MAR01920 (EC 3.1.6.2), encoded by STS. PMID 1606923, 10049998. KEGG R08941; MetaNetX MNXR104607, MNXR112432. Closed in the default model.
- cholesterol + STAR => cholesterol-STAR in the cytosol. MAR01924, encoded by STARD7 or STARD8 or STARD13 or STAR or STARD9 or STARD4 or STARD5 or STARD6 or STARD10. PMID 15897605. Closed in the default model.
- cholesterol-STAR => cholesterol + STAR in the mitochondria. MAR01926, no gene assigned. PMID 16973755. Closed in the default model.
- cholesterol + H+ + NADPH + O2 => 22beta-hydroxycholesterol + H2O + NADP+ in the mitochondria. MAR01927 (EC 1.14.13.-), encoded by COQ6 or CYP2E1 or CYP4V2. PMID 9578606, 3024157. KEGG R02723; MetaNetX MNXR107692, MNXR124738. Closed in the default model.
- 22beta-hydroxycholesterol + H+ + NADPH + O2 => 20alpha,22beta dihydroxycholesterol + H2O + NADP+ in the mitochondria. MAR01928 (EC 1.14.15.16), encoded by CYP11A1. PMID 3024157, 9578606. KEGG R04855; MetaNetX MNXR109168, MNXR124740. Closed in the default model.
- 20alpha,22beta dihydroxycholesterol + H+ + NADPH + O2 => 2 H2O + isocaproic-aldehyde + NADP+ + pregnenolone in the mitochondria. MAR01929 (EC 1.14.15.16), encoded by CYP11A1. PMID 9578606, 3024157. KEGG R03933; MetaNetX MNXR108536. Closed in the default model.
- cholesterol + H+ + NADPH + 2 O2 => 2 H2O + isocaproic-aldehyde + NADP+ + pregnenolone in the mitochondria. MAR07935 (EC 1.14.15.6), encoded by CYP11A1. MetaNetX MNXR102249.
- H+ + NADPH + O2 + pregnenolone => 21-hydroxypregnenolone + H2O + NADP+ in the cytosol. Formation of 21-hydroxypregnenolone (EC 1.14.99.10), encoded by CYP21A2. KEGG R03784; MetaNetX MNXR108421. Closed in the default model.
- 21-hydroxypregnenolone + NAD+ => 11-deoxycorticosterone + H+ + NADH in the cytosol. Formation of 11-deoxycorticosterone (EC 1.1.1.145, 5.3.3.1), encoded by HSD3B1 or HSD3B2. KEGG R04163; MetaNetX MNXR108701.
- 17alpha-hydroxypregnenolone + H+ + NADPH + O2 => 17alpha,21-dihydroxypregnenolone + H2O + NADP+ in the cytosol. MAR01948 (EC 1.14.99.10), encoded by CYP21A2. KEGG R04675; MetaNetX MNXR109038. Closed in the default model.
- 17alpha,21-dihydroxypregnenolone + NAD+ => 11-deoxycortisol + H+ + NADH in the cytosol. MAR01949 (EC 1.1.1.145, 5.3.3.1), encoded by HSD3B1 or HSD3B2. KEGG R04849; MetaNetX MNXR109163. Closed in the default model.
- cortisol + H2O + NADP+ => 21-deoxycortisol + H+ + NADPH + O2 in the cytosol. MAR01990 (EC 1.14.99.10), encoded by CYP21A2. KEGG R02838; MetaNetX MNXR107766.
- 21-deoxycortisol + H2O + NADP+ => 11beta-hydroxyprogesterone + H+ + NADPH + O2 in the cytosol. MAR01991 (EC 1.14.99.9), encoded by CYP17A1. KEGG R04852; MetaNetX MNXR109165.
- 11beta-hydroxyprogesterone + H+ + NADPH + O2 => corticosterone + H2O + NADP+ in the cytosol. MAR01992 (EC 1.14.99.10), encoded by CYP21A2. KEGG R03849; MetaNetX MNXR108474.
- 3alpha-hydroxy-5alpha-pregnan-20-one + NADP+ => 5alpha-pregnane-3,20-dione + H+ + NADPH in the cytosol. MAR02003 (EC 1.1.1.213), encoded by AKR1C2 or AKR1C1 or AKR1C3 or AKR1C4. KEGG R08957; MetaNetX MNXR110839. Closed in the default model.
- 5alpha-pregnane-3,20-dione + NADP+ <=> H+ + NADPH + progesterone in the cytosol. MAR02002 (EC 1.3.1.30), encoded by SRD5A3 or SRD5A1 or SRD5A2. Rhea 21955, 21952; KEGG R02208; MetaNetX MNXR107374.
- H+ + NADPH + O2 + progesterone => 11beta-hydroxyprogesterone + H2O + NADP+ in the cytosol. MAR01993 (EC 1.14.15.4), encoded by CYP11B1 or CYP11B2. KEGG R02218; MetaNetX MNXR107383. Closed in the default model.
- H+ + NADPH + O2 + progesterone => 11-deoxycorticosterone + H2O + NADP+ in the cytosol. MAR02007 (EC 1.14.99.10), encoded by CYP21A2. PMID 3487786, 3038528. MetaNetX MNXR123737. Closed in the default model.
- H+ + NADPH + progesterone => 20alpha-hydroxy-4-pregnen-3-one + NADP+ in the cytosol. MAR07976, encoded by AKR1C1. KEGG R02209; MetaNetX MNXR95667.
- 20alpha-hydroxy-4-pregnen-3-one + NAD+ => H+ + NADH + progesterone in the cytosol. MAR10066, encoded by AKR1C1. PMID 11013348, 6935192, 10557352, 8172618. KEGG R02207. Closed in the default model.
- 5alpha-pregnane-3,20-dione + H+ + NADH <=> allopregnanolone + NAD+ in the cytosol. MAR02004 (EC 1.1.1.50), encoded by AKR1C4. PMID 12416991. MetaNetX MNXR103630.
- allopregnanolone + H+ + NADH + O2 => 21-hydroxyallopregnanolone + H2O + NAD+ in the cytosol. MAR02005 (EC 1.14.99.10), encoded by CYP21A2. PMID 12376740. MetaNetX MNXR103631.
- 11-deoxycorticosterone + H+ + NADPH + O2 => corticosterone + H2O + NADP+ in the mitochondria. MAR02009 (EC 1.14.15.4), encoded by CYP11B1 or CYP11B2. PMID 2592361, 1741400. MetaNetX MNXR124770. Closed in the default model.
- corticosterone + H+ + NADPH + O2 => 18-hydroxycorticosterone + H2O + NADP+ in the mitochondria. MAR02010 (EC 1.14.15.5), encoded by CYP11B2. PMID 2592361, 2256920. MetaNetX MNXR124768. Closed in the default model.
- 18-hydroxycorticosterone + H+ + NADPH + O2 => aldosterone + 2 H2O + NADP+ in the mitochondria. MAR02011 (EC 1.14.15.5), encoded by CYP11B2. PMID 2592361, 2256920. MetaNetX MNXR124766. Closed in the default model.
- bilirubin + 2 UDP-glucuronate => bilirubin-bisglucuronoside + 2 UDP in the endoplasmic reticulum. MAR04766 (EC 2.4.1.17), encoded by UGT2B10 or UGT2A3 or UGT2B28 or UGT3A1 or UGT2B4 or UGT1A6 or UGT3A2 or UGT2B7 or UGT2A1 or UGT2B15 or UGT2B17 or UGT2B11 or UGT1A5 or UGT1A9 or UGT1A1 or UGT1A8 or UGT1A10 or UGT1A3 or UGT1A7 or UGT1A4. PMID 10575553, 12920162, 16399341. KEGG R02389; MetaNetX MNXR105097, MNXR107483. Closed in the default model.
- 2 3,5-diiodo-L-tyrosine + H2O2 => dehydroalanine + 2 H2O + thyroxine in the cytosol. MAR06795 (EC 1.11.1.8), encoded by TPO. KEGG R03208; MetaNetX MNXR108021. Closed in the default model.
- 3,5-diiodo-L-tyrosine + 3-iodo-L-tyrosine + H2O2 => dehydroalanine + 2 H2O + triiodothyronine in the cytosol. MAR06796 (EC 1.11.1.8), encoded by TPO. Closed in the default model.
- NAD+ + pregnenolone => H+ + NADH + progesterone in the cytosol. MAR07930 (EC 5.3.3.1), encoded by HSD3B1 or HSD3B2. KEGG R02216; MetaNetX MNXR100726.
- 11-deoxycorticosterone + H+ + NADPH + 2 O2 => aldosterone + 2 H2O + NADP+ in the mitochondria. MAR07934 (EC 1.14.15.5), encoded by CYP11B2. MetaNetX MNXR102252.
- 17alpha-hydroxypregnenolone + H+ + NADPH + 0.5 O2 => acetaldehyde + dehydroepiandrosterone + H2O + NADP+ in the endoplasmic reticulum. MAR07936 (EC 1.14.99.9), encoded by CYP17A1. MetaNetX MNXR102254. Closed in the default model.
- dehydroepiandrosterone + NAD+ => 4-androstene-3,17-dione + H+ + NADH in the endoplasmic reticulum. MAR07954 (EC 5.3.3.1), encoded by HSD3B1 or HSD3B2. KEGG R01837; MetaNetX MNXR100727. Closed in the default model.
- 4-androstene-3,17-dione + NADPH + 2 O2 => estrone + formate + 2 H2O + NADP+ in the endoplasmic reticulum. MAR07940, encoded by CYP3A43 or CYP2D6 or CYP3A5 or CYP2C18 or CYP2E1 or CYP2J2 or CYP19A1 or CYP1B1 or CYP2C9 or CYP2C8 or CYP1A1 or CYP1A2 or CYP4B1 or CYP2U1 or CYP3A4 or CYP3A7 or CYP2S1 or CYP4F11 or CYP4Z1 or CYP4F12 or CYP4X1 or CYP4F8 or CYP2B6 or CYP2F1 or CYP2A13 or CYP2A7 or CYP2A6 or CYP3A7-CYP3A51P. MetaNetX MNXR102259.
- estrone + UDP-glucuronate => estrone-glucuronide + UDP in the endoplasmic reticulum. MAR07962 (EC 2.4.1.17), encoded by UGT1A1 or UGT1A8 or UGT1A10. KEGG R02358; MetaNetX MNXR105096. Closed in the default model.
- estrone + H+ + NADH => estradiol-17beta + NAD+ in the endoplasmic reticulum. MAR07968 (EC 1.1.1.62, 1.1.1.64), encoded by HSD17B6 or HSD17B2 or HSD17B1 or HSD17B7 or HSD17B12 or HSD17B11 or HSD17B8. KEGG R02352; MetaNetX MNXR100722. Closed in the default model.
- estradiol-17beta + UDP-glucuronate => estradiol-17beta 3-glucuronide + UDP in the endoplasmic reticulum. MAR07648 (EC 2.4.1.17), encoded by UGT2B10 or UGT2A3 or UGT2B28 or UGT3A1 or UGT2B4 or UGT1A6 or UGT3A2 or UGT2B7 or UGT2A1 or UGT2B15 or UGT2B17 or UGT2B11 or UGT1A5 or UGT1A9 or UGT1A1 or UGT1A8 or UGT1A10 or UGT1A3 or UGT1A7 or UGT1A4. KEGG R03091; MetaNetX MNXR105102, MNXR107942.
- estradiol-17beta + H+ + NADPH + O2 => estriol + H2O + NADP+ in the endoplasmic reticulum. ESTRr, no gene assigned. Closed in the default model.
- estriol + UDP-glucuronate => 16-glucuronide-estriol + UDP in the endoplasmic reticulum. MAR07984 (EC 2.4.1.17), encoded by UGT2B28 or UGT2B4 or UGT1A1 or UGT1A8 or UGT1A10. KEGG R04683; MetaNetX MNXR105104.
- estrone [endoplasmic reticulum] + H+ [cytosol] + NADPH [endoplasmic reticulum] => estradiol-17beta [endoplasmic reticulum] + NADP+ [endoplasmic reticulum]. MAR02041 (EC 1.1.1.62, 1.1.1.64), encoded by HSD17B6 or HSD17B2 or HSD17B1 or HSD17B7 or HSD17B12 or HSD17B11 or HSD17B8. PMID 19027824. KEGG R02353. Closed in the default model.
- estrone + H+ + NADPH => estradiol-17beta + NADP+ in the endoplasmic reticulum. Testicular 17-Beta-Hydroxysteroid Dehydrogenase (EC 1.1.1.62), encoded by HSD17B7. PMID 12732193. MetaNetX MNXR100715. Closed in the default model.
- 4-androstene-3,17-dione + H+ + NADH => NAD+ + testosterone in the endoplasmic reticulum. MAR07955 (EC 1.1.1.239), encoded by HSD17B6 or HSD17B2 or HSD17B8. KEGG R01836; MetaNetX MNXR100716. Closed in the default model.
- NADPH + 2 O2 + testosterone => estradiol-17beta + formate + 2 H2O + NADP+ in the endoplasmic reticulum. MAR07941, encoded by CYP3A43 or CYP2D6 or CYP3A5 or CYP2C18 or CYP2E1 or CYP2J2 or CYP19A1 or CYP1B1 or CYP2C9 or CYP2C8 or CYP1A1 or CYP1A2 or CYP4B1 or CYP2U1 or CYP3A4 or CYP3A7 or CYP2S1 or CYP4F11 or CYP4Z1 or CYP4F12 or CYP4X1 or CYP4F8 or CYP2B6 or CYP2F1 or CYP2A13 or CYP2A7 or CYP2A6 or CYP3A7-CYP3A51P. MetaNetX MNXR102260.
- H+ + NADPH + O2 + testosterone => 19-hydroxytestosterone + H2O + NADP+ in the endoplasmic reticulum. MAR07957 (EC 1.14.14.1), encoded by CYP3A43 or CYP2D6 or CYP3A5 or CYP2C18 or CYP2E1 or CYP2J2 or CYP19A1 or CYP1B1 or CYP2C9 or CYP2C8 or CYP1A1 or CYP1A2 or CYP4B1 or CYP2U1 or CYP3A4 or CYP3A7 or CYP2C19 or CYP2S1 or CYP4F11 or CYP4Z1 or CYP4F12 or CYP4X1 or CYP4F8 or CYP2B6 or CYP2F1 or CYP2A13 or CYP2A7 or CYP2A6 or CYP3A7-CYP3A51P. MetaNetX MNXR102285. Closed in the default model.
- H+ + NADPH + O2 + testosterone => 6beta-hydroxytestosterone + H2O + NADP+ in the endoplasmic reticulum. MAR07958 (EC 1.14.14.1), encoded by CYP3A7 or CYP3A7-CYP3A51P. MetaNetX MNXR102287. Closed in the default model.
- testosterone + UDP-glucuronate => testosterone glucuronide + UDP in the endoplasmic reticulum. MAR07959 (EC 2.4.1.17), encoded by UGT2B28 or UGT2B7 or UGT2B17 or UGT1A1 or UGT1A8 or UGT1A10. KEGG R02502; MetaNetX MNXR105099.
- 17alpha-hydroxypregnenolone + NAD+ => 17alpha-hydroxyprogesterone + H+ + NADH in the endoplasmic reticulum. MAR07939 (EC 5.3.3.1), encoded by HSD3B1 or HSD3B2. KEGG R03327; MetaNetX MNXR100728. Closed in the default model.
- 17alpha-hydroxyprogesterone + H+ + NADPH + O2 => 11-deoxycortisol + H2O + NADP+ in the endoplasmic reticulum. MAR07928 (EC 1.14.99.10), encoded by CYP21A2. MetaNetX MNXR102263.
- 17alpha-hydroxyprogesterone + H+ + NADPH + 0.5 O2 => 4-androstene-3,17-dione + acetaldehyde + H2O + NADP+ in the endoplasmic reticulum. MAR07938 (EC 1.14.99.9), encoded by CYP17A1. MetaNetX MNXR102257. Closed in the default model.
- cortisone + H+ + NADPH <=> cortisol + NADP+ in the endoplasmic reticulum. MAR07942 (EC 1.1.1.146), encoded by HSD11B1. KEGG R02836; MetaNetX MNXR100713.
- cortisone + H+ + NADH <=> cortisol + NAD+ in the endoplasmic reticulum. MAR07943 (EC 1.1.1.-), encoded by HSD11B2. Rhea 50211, 50208; KEGG R02834; MetaNetX MNXR100714.
- cortisol + H+ + NADPH => 11beta-hydroxyandrost-4-ene-3,17-dione + acetaldehyde + H2O + NADP+ in the endoplasmic reticulum. RE2768R (EC 2.3.1.65), encoded by CYP17A1. PMID 10049998. MetaNetX MNXR103724.
- estrone 3-sulfate + H2O => estrone + H+ + sulfate in the endoplasmic reticulum. MAR07945 (EC 3.1.6.2), encoded by STS. Rhea 31056, 31055; KEGG R03980; MetaNetX MNXR104606. Closed in the default model.
- H2O + pregnenolone sulfate => H+ + pregnenolone + sulfate in the endoplasmic reticulum. MAR07948 (EC 3.1.6.2), encoded by STS. KEGG R08942; MetaNetX MNXR104608. Closed in the default model.
- NAD+ + pregnenolone => H+ + NADH + progesterone in the endoplasmic reticulum. MAR07931 (EC 5.3.3.1), encoded by HSD3B1 or HSD3B2. KEGG R02216; MetaNetX MNXR100726. Closed in the default model.
- H+ + NADPH + O2 + progesterone => 11-deoxycorticosterone + H2O + NADP+ in the endoplasmic reticulum. MAR07932 (EC 1.14.99.10), encoded by CYP21A2. MetaNetX MNXR102262. Closed in the default model.
- H+ + NADPH + O2 + progesterone => 17alpha-hydroxyprogesterone + H2O + NADP+ in the endoplasmic reticulum. MAR07937 (EC 1.14.99.9), encoded by CYP17A1. MetaNetX MNXR102256. Closed in the default model.
- cholesterol-sulfate + H2O => cholesterol + H+ + sulfate in the endoplasmic reticulum. MAR07950 (EC 3.1.6.2), encoded by STS. KEGG R08941; MetaNetX MNXR104607. Closed in the default model.
- dehydroepiandrosterone sulfate + H2O => dehydroepiandrosterone + H+ + sulfate in the endoplasmic reticulum. MAR07952 (EC 3.1.6.2), encoded by STS. KEGG R03404; MetaNetX MNXR104605. Closed in the default model.
- androsterone + UDP-glucuronate => androsterone-glucuronide + UDP in the endoplasmic reticulum. MAR07965 (EC 2.4.1.17), encoded by UGT2B28 or UGT2B7 or UGT2B17 or UGT1A1 or UGT1A8 or UGT1A10. KEGG R02478; MetaNetX MNXR105098.
- androsterone + H+ + NADPH + 1.5 O2 => 16alpha-hydroxydehydroepiandrosterone + 2 H2O + NADP+ in the endoplasmic reticulum. MAR07970 (EC 1.1.1.270), encoded by HSD17B7. MetaNetX MNXR100723.
- 16alpha-hydroxydehydroepiandrosterone + H+ + NADH => 5alpha-androstane-3,17-dione + H2O + NAD+ in the endoplasmic reticulum. MAR07971 (EC 5.3.3.1), encoded by HSD3B1 or HSD3B2. MetaNetX MNXR100729.
- 16alpha-hydroxydehydroepiandrosterone + H+ + NADPH => 5alpha-androstane-3,17-dione + H2O + NADP+ in the endoplasmic reticulum. MAR07972 (EC 5.3.3.1), encoded by HSD3B1 or HSD3B2. MetaNetX MNXR100730. Closed in the default model.
- 17alpha-hydroxypregnenolone + NAD+ => 17alpha-hydroxyprogesterone + H+ + NADH in the cytosol. MAR07973 (EC 5.3.3.1), encoded by HSD3B1 or HSD3B2. KEGG R03327; MetaNetX MNXR100728.
- 17alpha-hydroxyprogesterone + H+ + NADPH + O2 => 21-deoxycortisol + H2O + NADP+ in the cytosol. MAR01989 (EC 1.14.15.4), encoded by CYP11B1 or CYP11B2. KEGG R03329; MetaNetX MNXR108097. Closed in the default model.
- 5-alpha-dihydrotestosterone + PAPS => 5alpha-dihydrotestosterone-sulfate + H+ + PAP in the cytosol. MAR07974 (EC 2.8.2.14), encoded by SULT2A1. MetaNetX MNXR95058. Closed in the default model.
- PAPS + testosterone => H+ + PAP + testosterone sulfate in the cytosol. MAR07978 (EC 2.8.2.14), encoded by SULT2A1. MetaNetX MNXR104957. Closed in the default model.
- etiocholanolone + UDP-glucuronate => etiocholan-3alpha-ol-17-one 3-glucuronide + UDP in the endoplasmic reticulum. MAR07980 (EC 2.4.1.17), encoded by UGT1A1 or UGT1A8 or UGT1A10. KEGG R04352; MetaNetX MNXR105103.
- 5-alpha-dihydrotestosterone + UDP-glucuronate => 5alpha-dihydrotestosterone-glucuronide + UDP in the endoplasmic reticulum. MAR07987 (EC 2.4.1.17), encoded by UGT2B28 or UGT2B4 or UGT1A1 or UGT1A8 or UGT1A10. MetaNetX MNXR105105.
- bilirubin + UDP-glucuronate <=> bilirubin-monoglucuronoside + UDP in the endoplasmic reticulum. UDP-Glucuronosyltransferase 1-10 Precursor, Microsomal (EC 2.4.1.17), encoded by UGT1A8. PMID 7945246. MetaNetX MNXR96258.
- 4-androstene-3,17-dione + H+ + NADPH + O2 => H2O + NADP+ + 19-Hydroxyandrost-4-Ene-3,17-Dione in the cytosol. Hydroxylation of Androst-4-Ene-3, 17-Dione (EC 1.14.14.1), encoded by CYP2D6. PMID 21962087. Closed in the default model.
- 16alpha-hydroxyestrone + H+ + NADH => estriol + NAD+ in the endoplasmic reticulum. ESTR2r (EC 6.2.1.2), no gene assigned. Closed in the default model.

Genes: ACAA1, EHHADH, HSD17B4, HSD17B10, HADHA, HADH, STS, STARD7, STARD8, STARD13, STAR, STARD9, STARD4, STARD5, STARD6, STARD10, COQ6, CYP2E1, CYP4V2, CYP11A1, CYP21A2, HSD3B1, HSD3B2, CYP11B1, CYP11B2, CYP17A1, SRD5A3, SRD5A1, SRD5A2, AKR1C2, AKR1C1, AKR1C3, AKR1C4, UGT2B10, UGT2A3, UGT2B28, UGT3A1, UGT2B4, UGT1A6, UGT3A2, UGT2B7, UGT2A1, UGT2B15, UGT2B17, UGT2B11, UGT1A5, UGT1A9, UGT1A1, UGT1A8, UGT1A10, UGT1A3, UGT1A7, UGT1A4, TPO, CYP3A43, CYP2D6, CYP3A5, CYP2C18, CYP2J2, CYP19A1, CYP1B1, CYP2C9, CYP2C8, CYP1A1, CYP1A2, CYP4B1, CYP2U1, CYP3A4, CYP3A7, CYP2S1, CYP4F11, CYP4Z1, CYP4F12, CYP4X1, CYP4F8, CYP2B6, CYP2F1, CYP2A13, CYP2A7, CYP2A6, CYP3A7-CYP3A51P, HSD11B1, HSD11B2, HSD17B6, HSD17B2, HSD17B8, CYP2C19, HSD17B1, HSD17B7, HSD17B12, HSD17B11, SULT2A1